Limosilactobacillus_vaginalis_MAG_01_testmultiplegenomes (TheMEMOLab/SalmonMicrobialGenomeAtlas_SMGA): Nucleotide salvage pathway
Organism: Limosilactobacillus vaginalis
3 reactions and 4 genes.

1. Guanine Phosphoribosyltransferase, EC 2.4.2.22, 2.4.2.7, 2.4.2.8
   Guanine + 5-Phospho-alpha-D-ribose 1-diphosphate => GMP + Diphosphate  (cytosol)
   Genes: Limosilactobacillus_vaginalis_MAG_01__testmultiplegenomes.RAST.CDS.863 or Limosilactobacillus_vaginalis_MAG_01__testmultiplegenomes.RAST.CDS.34

2. Hypoxanthine Phosphoribosyltransferase (Hypoxanthine), EC 2.4.2.8
   Hypoxanthine + 5-Phospho-alpha-D-ribose 1-diphosphate => IMP + Diphosphate  (cytosol)
   Genes: Limosilactobacillus_vaginalis_MAG_01__testmultiplegenomes.RAST.CDS.34 or Limosilactobacillus_vaginalis_MAG_01__testmultiplegenomes.RAST.CDS.863

3. uracil phosphoribosyltransferase, EC 2.4.2.9
   5-Phospho-alpha-D-ribose 1-diphosphate + uracil => Diphosphate + UMP  (cytosol)
   Genes: Limosilactobacillus_vaginalis_MAG_01__testmultiplegenomes.RAST.CDS.588 and Limosilactobacillus_vaginalis_MAG_01__testmultiplegenomes.RAST.CDS.698

Genes: Limosilactobacillus_vaginalis_MAG_01__testmultiplegenomes.RAST.CDS.863, Limosilactobacillus_vaginalis_MAG_01__testmultiplegenomes.RAST.CDS.34, Limosilactobacillus_vaginalis_MAG_01__testmultiplegenomes.RAST.CDS.588, Limosilactobacillus_vaginalis_MAG_01__testmultiplegenomes.RAST.CDS.698